One subsystem of Fragaria_vesca_SEED_model (dengxiao01/model_contorl), a genome-scale metabolic model of Fragaria vesca: 5 reactions and 4 genes.
The model file names no subsystems; reactions are grouped by the subsystem or pathway that their identifiers have in BiGG, VMH, KEGG or MetaCyc, so a group may be only a fragment of its pathway.

1. LL-2,6-Diaminoheptanedioate 2-epimerase, EC 5.1.1.7
   LL-2,6-Diaminopimelate <=> meso-2,6-Diaminopimelate  (stroma_0)
   Genes: unknown gene

2. meso 2 6 diaminoheptanedioate carboxy lyase L lysine forming d0, EC 4.1.1.20
   H+ + meso-2,6-Diaminopimelate => CO2 + L-Lysine  (stroma_0)
   Genes: unknown gene

3. LL-2,6-diaminoheptanedioate:2-oxoglutarate aminotransferase, EC 2.6.1.83
   2-Oxoglutarate + LL-2,6-Diaminopimelate <=> H2O + L-Glutamate + H+ + tetrahydrodipicolinate  (stroma_0)
   Genes: mrna24707.1-v1.0-hybrid or mrna16078.1-v1.0-hybrid

4. 2,3,4,5-Tetrahydrodipicolinate:NAD+ oxidoreductase, EC 1.3.1.26
   NAD + tetrahydrodipicolinate <=> NADH + H+ + Dihydrodipicolinate  (stroma_0)
   Genes: mrna31172.1-v1.0-hybrid or mrna13319.1-v1.0-hybrid

5. 2,3,4,5-Tetrahydrodipicolinate:NADP+ oxidoreductase, EC 1.3.1.26
   NADP + tetrahydrodipicolinate <=> NADPH + H+ + Dihydrodipicolinate  (stroma_0)
   Genes: mrna31172.1-v1.0-hybrid or mrna13319.1-v1.0-hybrid

Subsystem: Lysine biosynthesis